Retinol metabolism in Corynebacterium matruchotii ATCC 14266
Subsystem of 553207.3 (emmamglass/ProbioticsAndWomensHealth), a genome-scale metabolic model of Corynebacterium matruchotii ATCC 14266. It holds 3 reactions and 3 genes.
The model file names no subsystems; reactions are grouped by the subsystem or pathway that their identifiers have in BiGG, VMH, KEGG or MetaCyc, so a group may be only a fragment of its pathway.
Gene identifiers with a prefix, such as bln:Blon_1915, appear to be sequence matches in KEGG and can belong to other species.

1. Retinol Dehydrogenase, EC 1.1.1.1, 1.1.1.105
   Retinol + NAD <=> Retinal + NADH + H+  (cytosol)
   Genes: bln:Blon_1915

2. Retinol: Nadp+ Oxidoreductase, EC 1.1.1.-, 1.1.1.300
   NADP + Retinol <=> NADPH + H+ + Retinal  (cytosol)
   Genes: dfc:DFI_07860 or dge:Dgeo_1140

3. rxn11894, EC 1.1.1.-
   9-cis-Retinol + NADP <=> 9-cis-Retinal + NADPH + H+  (cytosol)
   Genes: dfc:DFI_07860 or dge:Dgeo_1140